Organism: Homo sapiens
Category: Metabolic

Reactions:
1. NADH + Dihydroxyacetone phosphate + Hydrogen Ion => NAD + Glycerol 3-phosphate; catalyst: Glycerol-3-phosphate dehydrogenase [NAD(+)], cytoplasmic (GPD1)
2. Meadoyl-CoA + Glycerol 3-phosphate => Coenzyme A + LPA(20:3(5Z,8Z,11Z)/0:0); catalyst: Glycerol-3-phosphate acyltransferase 1, mitochondrial (GPAM)
3. LPA(20:3(5Z,8Z,11Z)/0:0) + Adrenoyl-CoA => Coenzyme A + PA(20:3(5Z,8Z,11Z)/22:4(7Z,10Z,13Z,16Z)); catalyst: 1-acyl-sn-glycerol-3-phosphate acyltransferase alpha (AGPAT1)
4. Water + PA(20:3(5Z,8Z,11Z)/22:4(7Z,10Z,13Z,16Z)) => DG(20:3(5Z,8Z,11Z)/22:4(7Z,10Z,13Z,16Z)/0:0) + Phosphate; catalyst: Phosphatidate phosphatase LPIN1 (LPIN1)
5. Linoleoyl-CoA + DG(20:3(5Z,8Z,11Z)/22:4(7Z,10Z,13Z,16Z)/0:0) => TG(20:3(5Z,8Z,11Z)/22:4(7Z,10Z,13Z,16Z)/18:2(9Z,12Z)) + Coenzyme A; catalyst: Diacylglycerol O-acyltransferase 1 (DGAT1)

Linked pathways:
Glycolysis via Dihydroxyacetone phosphate

Proteins:
Glycerol-3-phosphate acyltransferase 1, mitochondrial (GPAM, Q9HCL2); Glycerol-3-phosphate dehydrogenase [NAD(+)], cytoplasmic (GPD1, P21695); 1-acyl-sn-glycerol-3-phosphate acyltransferase alpha (AGPAT1, Q99943); Diacylglycerol O-acyltransferase 1 (DGAT1, O75907); Phosphatidate phosphatase LPIN1 (LPIN1, Q14693)

Metabolites:
Adrenoyl-CoA; Coenzyme A; DG(20:3(5Z,8Z,11Z)/22:4(7Z,10Z,13Z,16Z)/0:0); Dihydroxyacetone phosphate; Glycerol 3-phosphate; Hydrogen Ion; LPA(20:3(5Z,8Z,11Z)/0:0); Linoleoyl-CoA; Meadoyl-CoA; NAD; NADH; PA(20:3(5Z,8Z,11Z)/22:4(7Z,10Z,13Z,16Z)); Phosphate; TG(20:3(5Z,8Z,11Z)/22:4(7Z,10Z,13Z,16Z)/18:2(9Z,12Z)); Water

Description:
A triglyceride (TG, triacylglycerol, TAG, or triacylglyceride) is an ester derived from glycerol and three fatty acids. Triglycerides are the main constituents of body fat in humans and other animals, as well as vegetable fat. They are also present in the blood to enable the bidirectional transference of adipose fat and blood glucose from the liver, and are a major component of human skin oils. (Wikipedia) De novo biosynthesis of triglycerides is also known as the phosphatidic acid pathway, and it is mainly associated with the liver and adipose tissue. All membrane-localized enzymes are coloured dark green in the image. First, dihydroxyacetone phosphate (or glycerone phosphate) from glycolysis is used by the cytosolic enzyme glycerol-3-phosphate dehydrogenase [NAD(+)] to synthesize sn-glycerol 3-phosphate. Second, the mitochondrial outer membrane enzyme glycerol-3-phosphate acyltransferase esterifies an acyl-group to the sn-1 position of sn-glycerol 3-phosphate to form 1-acyl-sn-glycerol 3-phosphate (lysophosphatidic acid or LPA). The next three steps are localized to the endoplasmic reticulum membrane. The enzyme 1-acyl-sn-glycerol-3-phosphate acyltransferase converts LPA into phosphatidic acid (1,2-diacyl-sn-glycerol 3-phosphate) by esterifying an acyl-group to the sn-2 position of the glycerol backbone. Next, magnesium-dependent phosphatidate phosphatase catalyzes the conversion of phosphatidic acid into diacylglycerol. Last, the enzyme diacylglycerol O-acyltransferase synthesizes triacylglycerol from diacylglycerol and a fatty acyl-CoA.

References:
PMID 18238778, PMID 21873652, PMID 16214399, PMID 8944226, PMID 24549054, PMID 7772607, PMID 14702039, PMID 17974005

Pathway: De Novo Triacylglycerol Biosynthesis TG(20:3(5Z,8Z,11Z)/22:4(7Z,10Z,13Z,16Z)/18:2(9Z,12Z)) (SMP0023282, PW024157)